One subsystem of EMBL GEMs Rhizobium rhizosphaerae MH17, a genome-scale metabolic model of Rhizobium rhizosphaerae MH17: 47 reactions and 36 genes.
The model file names no subsystems; reactions are grouped by the subsystem or pathway that their identifiers have in BiGG, VMH, KEGG or MetaCyc, so a group may be only a fragment of its pathway.

- Arsenate + 2 Reduced glutathione => Arsenite + Oxidized glutathione + H2O in the cytosol. Arsenate reductase (EC 1.20.4.1), no gene assigned.
- Calcium [cytosol] + H+ [periplasm] => H+ [cytosol] + Calcium [periplasm]. Calcium (Ca+2) transport out via proton antiport (periplasm), encoded by WP_078058299.1.
- H+ [cytosol] + 2 Chloride [periplasm] => 2 Chloride [cytosol] + H+ [periplasm]. Chloride transport out via proton antiport (2:1) (periplasm), encoded by WP_075636980.1 or WP_078057840.1.
- 4 Cu+ + 4 H+ + O2 => 4 Cu2+ + 2 H2O in the periplasm. Cuprous Oxidase (Cu+1) (EC 1.16.3), encoded by WP_075634781.1.
- Cu2+ [periplasm] => Cu2+ [cytosol]. Copper transport in via permease (no H+), no gene assigned.
- ATP [cytosol] + Cu2+ [cytosol] + H2O [cytosol] => ADP [cytosol] + H+ [cytosol] + Phosphate [cytosol] + Cu2+ [periplasm]. Copper (Cu+2) ABC transporter (periplasm) (EC 3.6.3.4), encoded by WP_075635223.1 or WP_078057831.1.
- Reduced FMN + Isethionic acid + O2 => FMN + Glycolaldehyde + H+ + H2O + Sulfite in the cytosol. FMNH2-dependent monooxygenase (EC 1.14.14.5), encoded by WP_075635221.1.
- Reduced FMN + Methanesulfonate + O2 => Formaldehyde + FMN + H+ + H2O + Sulfite in the cytosol. FMNH2-dependent monooxygenase (methanesulfonate) (EC 1.14.14.5), encoded by WP_075635221.1.
- Ethanesulfonate + Reduced FMN + O2 => Acetaldehyde + FMN + H+ + H2O + Sulfite in the cytosol. FMNH2-dependent monooxygenase (ethanesulfonate), encoded by WP_075635221.1.
- Butanesulfonate + Reduced FMN + O2 => Butanal + FMN + H+ + H2O + Sulfite in the cytosol. FMNH2-dependent monooxygenase (butanesulfonate) (EC 1.14.14.5), encoded by WP_075635221.1.
- Reduced FMN + O2 + Sulfoacetate => FMN + Glyoxylate + H+ + H2O + Sulfite in the cytosol. FMNH2-dependent monooxygenase (sulfoacetate), encoded by WP_075635221.1.
- ATP [cytosol] + H2O [cytosol] + Fe-enterobactin [periplasm] => ADP [cytosol] + Fe-enterobactin [cytosol] + H+ [cytosol] + Phosphate [cytosol]. Fe-enterobactin transport via ABC system (periplasm) (EC 3.6.3.34), no gene assigned.
- 2 Fe-enterobactin + Reduced FMN => 2 Enterochelin + 2 Fe2+ + FMN + 2 H+ in the cytosol. Fe-enterobactin reduction (Fe(III)-unloading), no gene assigned.
- Fe2+ [cytosol] + H+ [periplasm] => H+ [cytosol] + Fe2+ [periplasm]. Iron (Fe+2) transport out via proton antiport (periplasm), encoded by WP_075633246.1.
- ATP [cytosol] + H2O [cytosol] + Fe2+ [periplasm] => ADP [cytosol] + Fe2+ [cytosol] + H+ [cytosol] + Phosphate [cytosol]. Iron (II) transport via ABC system (periplasm), encoded by WP_075634689.1.
- 4 Fe2+ + 4 H+ + O2 => 4 Fe3+ + 2 H2O in the periplasm. Ferroxidase (EC 1.16.3.1), encoded by WP_075634781.1.
- Enterochelin [periplasm] + H+ [periplasm] => H+ [cytosol] + Enterochelin [extracellular space]. Enterochelin transport (secretion periplasm), encoded by WP_075635022.1.
- ATP [cytosol] + H2O [cytosol] + Hg2+ [cytosol] => ADP [cytosol] + H+ [cytosol] + Phosphate [cytosol] + Hg2+ [periplasm]. Mercury (Hg+2) ABC transporter (periplasm), encoded by WP_075635223.1.
- Hg2+ [cytosol] + H+ [periplasm] => H+ [cytosol] + Hg2+ [periplasm]. Mercury (Hg+2) transport out via proton antiport (periplasm), encoded by WP_075633246.1.
- Magnesium [periplasm] => Magnesium [cytosol]. Magnesium (+2) transport in via diffusion, encoded by WP_075633260.1.
- ATP [cytosol] + H2O [cytosol] + Magnesium [periplasm] => ADP [cytosol] + H+ [cytosol] + Magnesium [cytosol] + Phosphate [cytosol]. Magnesium (Mg+2) ABC transporter (ubtake, periplasm) (EC 3.6.3.2), encoded by WP_075633885.1 or WP_075634911.1.
- Mn2+ [cytosol] + H+ [periplasm] => H+ [cytosol] + Mn2+ [periplasm]. Manganese (Mn+2) transport out via proton antiport (periplasm), encoded by WP_075633246.1 or WP_078057820.1.
- ATP [cytosol] + H2O [cytosol] + Molybdate [periplasm] => ADP [cytosol] + H+ [cytosol] + Molybdate [cytosol] + Phosphate [cytosol]. Molybdate transport via ABC system (periplasm) (EC 3.6.3.29), encoded by (WP_075633075.1 and WP_075633076.1 and WP_075633143.1) or (WP_075633348.1 and WP_075633349.1 and WP_075633599.1) or (WP_075627922.1 and WP_075633348.1 and WP_075633349.1 and WP_075633599.1) or (WP_075633347.1 and WP_075633348.1 and WP_075633349.1 and WP_075633599.1) or (WP_075633348.1 and WP_075633349.1 and WP_075633599.1 and WP_075633602.1) or (WP_075633599.1 and WP_075633600.1 and WP_075633601.1 and WP_075633602.1).
- Sodium [cytosol] + 2 H+ [periplasm] => 2 H+ [cytosol] + Sodium [periplasm]. Sodium proton antiporter (H:NA is 2) (periplasm), encoded by WP_075634473.1.
- Sodium [cytosol] + H+ [periplasm] => H+ [cytosol] + Sodium [periplasm]. Sodium transport out via proton antiport (cytoplasm to periplasm), encoded by WP_075633712.1 or WP_075636130.1 or WP_078058299.1.
- Ammonium [periplasm] <=> Ammonium [cytosol]. Ammonia reversible transport (periplasm), encoded by WP_075634198.1 (can also be spontaneous).
- O2 [periplasm] <=> O2 [cytosol]. O2 transport via diffusion (periplasm), spontaneous (no gene).
- H+ [periplasm] + Phosphate [periplasm] <=> H+ [cytosol] + Phosphate [cytosol]. Phosphate reversible transport via symport (periplasm), encoded by WP_075636386.1.
- ATP [cytosol] + H2O [cytosol] + Salmochelin-S4-Fe-III [periplasm] => ADP [cytosol] + H+ [cytosol] + Phosphate [cytosol] + Salmochelin-S4-Fe-III [cytosol]. Salmochelin S4 Fe III transport via ABC system periplasm, no gene assigned.
- FADH2 + 2 Salmochelin-S4-Fe-III => FAD + 2 Fe2+ + 2 H+ + 2 Salmochelin-S4 in the cytosol. Salmochelin S4 Fe III reduction Fe III unloading, no gene assigned.
- H+ [periplasm] + Salmochelin-S4 [periplasm] => H+ [cytosol] + Salmochelin-S4 [extracellular space]. Salmochelin S4 transport secretion periplasm, no gene assigned.
- ATP [cytosol] + H2O [cytosol] + Sulfate [periplasm] => ADP [cytosol] + H+ [cytosol] + Phosphate [cytosol] + Sulfate [cytosol]. Sulfate transport via ABC system (periplasm) (EC 3.6.3.25), encoded by (WP_075633075.1 and WP_075633076.1 and WP_075633143.1) or (WP_075633348.1 and WP_075633349.1 and WP_075633599.1) or (WP_075627922.1 and WP_075633348.1 and WP_075633349.1 and WP_075633599.1) or (WP_075633347.1 and WP_075633348.1 and WP_075633349.1 and WP_075633599.1) or (WP_075633348.1 and WP_075633349.1 and WP_075633599.1 and WP_075633602.1) or (WP_075633599.1 and WP_075633600.1 and WP_075633601.1 and WP_075633602.1).
- ATP [cytosol] + H2O [cytosol] + Thiosulfate [periplasm] => ADP [cytosol] + H+ [cytosol] + Phosphate [cytosol] + Thiosulfate [cytosol]. Thiosulfate transport via ABC system (periplasm) (EC 3.6.3.25), encoded by (WP_075633348.1 and WP_075633349.1 and WP_075633599.1) or (WP_075627922.1 and WP_075633348.1 and WP_075633349.1 and WP_075633599.1) or (WP_075633347.1 and WP_075633348.1 and WP_075633349.1 and WP_075633599.1) or (WP_075633348.1 and WP_075633349.1 and WP_075633599.1 and WP_075633602.1) or (WP_075633599.1 and WP_075633600.1 and WP_075633601.1 and WP_075633602.1).
- ATP [cytosol] + H2O [cytosol] + Zinc [cytosol] => ADP [cytosol] + H+ [cytosol] + Phosphate [cytosol] + Zinc [periplasm]. Zinc (Zn+2) ABC transporter, efflux (periplasm) (EC 3.6.3.5), encoded by WP_075635223.1.
- Zinc [cytosol] + H+ [periplasm] => H+ [cytosol] + Zinc [periplasm]. Zinc (Zn+2) transport out via proton antiport (periplasm), encoded by WP_075633246.1 or WP_078057820.1.
- ATP [cytosol] + Cadmium [cytosol] + H2O [cytosol] => ADP [cytosol] + H+ [cytosol] + Phosphate [cytosol] + Cadmium [periplasm]. Cadmium (Cd+2) ABC transporter (periplasm) (EC 3.6.3.46), encoded by WP_075635223.1.
- Cadmium [periplasm] => Cadmium [cytosol]. Cadmium (+2) transport in via permease (no H+), no gene assigned.
- Cadmium [cytosol] + H+ [periplasm] => H+ [cytosol] + Cadmium [periplasm]. Cadmium (Cd+2) transport out via proton antiport (periplasm), encoded by WP_075633246.1 or WP_078057820.1.
- ATP [cytosol] + Co2+ [cytosol] + H2O [cytosol] => ADP [cytosol] + H+ [cytosol] + Phosphate [cytosol] + Co2+ [periplasm]. Cobalt (Co+2) ABC transporter (periplasm), encoded by WP_075635223.1.
- Co2+ [periplasm] => Co2+ [cytosol]. Cobalt transport in via permease (no H+), encoded by WP_075633260.1.
- Co2+ [cytosol] + H+ [periplasm] => H+ [cytosol] + Co2+ [periplasm]. Cobalt (Co+2) transport out via proton antiport (periplasm), encoded by WP_075633246.1 or WP_078057820.1.
- ATP [cytosol] + H2O [cytosol] + Potassium [periplasm] => ADP [cytosol] + H+ [cytosol] + Potassium [cytosol] + Phosphate [cytosol]. Potassium ABC transporter (periplasm) (EC 3.6.3.12), encoded by WP_075634639.1 and WP_075634640.1 and WP_075634641.1.
- Potassium [cytosol] + H+ [periplasm] => H+ [cytosol] + Potassium [periplasm]. Potassium transport out via proton antiport (periplasm), encoded by WP_075633712.1 or WP_075635724.1 or WP_075636130.1 or WP_078058299.1.
- H+ [periplasm] + Potassium [periplasm] => H+ [cytosol] + Potassium [cytosol]. Potassium transport in via proton symport (periplasm), encoded by WP_075633490.1 or WP_075635709.1.
- ATP [cytosol] + H2O [cytosol] + Nickel [cytosol] => ADP [cytosol] + H+ [cytosol] + Phosphate [cytosol] + Nickel [periplasm]. Nickle (Ni+2) ABC transporter (periplasm) (EC 3.6.3.24), encoded by WP_075635223.1.
- Nickel [periplasm] => Nickel [cytosol]. Nickel (+2) transport in via permease (no H+), encoded by WP_075633260.1.
- Nickel [cytosol] + H+ [periplasm] => H+ [cytosol] + Nickel [periplasm]. Nickle (Ni+2) transport out via proton antiport (periplasm), encoded by WP_075633246.1 or WP_078057820.1.

Subsystem: Inorganic Ion Transport and Metabolism